Beta-alanine metabolism in Burkholderia cepacia GG4
Subsystem of AGORA2 Burkholderia cepacia GG4, a genome-scale metabolic model of Burkholderia cepacia GG4, version 2.01. It holds 6 reactions and 21 genes.

1. 3-Hydroxyisobutyryl-Coenzyme A Hydrolase, EC 3.1.2.4
   3-hydroxypropanoyl-CoA(4-) + Water -> 3-hydroxypropionate + Coenzyme A + proton  (cytosol)
   Genes: g.23290.CDS.2966

2. Aminobutyraldehyde Dehydrogenase, EC 1.2.1.-, 1.2.1.19, 1.2.1.3
   4-Aminobutanal + Water + Nicotinamide adenine dinucleotide -> 4-Aminobutanoate + 2 proton + Nicotinamide adenine dinucleotide - reduced  (cytosol)
   Genes: (g.23290.CDS.1527 or g.23290.CDS.5274 or g.23290.CDS.5585 or g.23290.CDS.5452 or g.23290.CDS.5083 or g.23290.CDS.2965 or g.23290.CDS.5909 or g.23290.CDS.805 or g.23290.CDS.4740 or g.23290.CDS.1741 or g.23290.CDS.4490 or g.23290.CDS.488) or g.23290.CDS.5485 or g.23290.CDS.6141

3. 4-Aminobutyraldehyde:nad[c]+ oxidoreductase, EC 1.2.1.3
   4-Aminobutanal + Water + Nicotinamide adenine dinucleotide phosphate <-> 4-Aminobutanoate + 2 proton + Nicotinamide adenine dinucleotide phosphate - reduced  (cytosol)
   Genes: g.23290.CDS.5274 or g.23290.CDS.1527 or g.23290.CDS.5452 or g.23290.CDS.5585 or g.23290.CDS.4740 or g.23290.CDS.805 or g.23290.CDS.5909 or g.23290.CDS.2965 or g.23290.CDS.5083 or g.23290.CDS.1741 or g.23290.CDS.488 or g.23290.CDS.4490

4. Aspartate 1-Decarboxylase, EC 4.1.1.11, 4.1.1.15
   L-aspartate + proton -> beta-alanine + Carbon dioxide  (cytosol)
   Genes: 1009846.3.1043.peg

5. B-alanine-pyruvate aminotransferase, EC 2.6.1.18
   beta-alanine + Pyruvate <-> L-alanine + 3-oxopropanoate  (cytosol)
   Genes: g.23290.CDS.2861 or g.23290.CDS.4723 or g.23290.CDS.1418 or g.23290.CDS.161 or g.23290.CDS.4736

6. Beta-Aminopropion Aldehyde:NAD+ Oxidoreductase
   beta-Aminopropion aldehyde + Water + Nicotinamide adenine dinucleotide -> beta-alanine + 2 proton + Nicotinamide adenine dinucleotide - reduced  (cytosol)
   Genes: (g.23290.CDS.5274 or g.23290.CDS.1527 or g.23290.CDS.5585 or g.23290.CDS.5452 or g.23290.CDS.5909 or g.23290.CDS.2965 or g.23290.CDS.5083 or g.23290.CDS.805 or g.23290.CDS.4740 or g.23290.CDS.1741 or g.23290.CDS.4490 or g.23290.CDS.488) or g.23290.CDS.6141

Genes: g.23290.CDS.2966, g.23290.CDS.1527, g.23290.CDS.5274, g.23290.CDS.5585, g.23290.CDS.5452, g.23290.CDS.5083, g.23290.CDS.2965, g.23290.CDS.5909, g.23290.CDS.805, g.23290.CDS.4740, g.23290.CDS.1741, g.23290.CDS.4490, g.23290.CDS.488, g.23290.CDS.5485, g.23290.CDS.6141, g.23290.CDS.2861, g.23290.CDS.4723, g.23290.CDS.1418, g.23290.CDS.161, g.23290.CDS.4736, 1009846.3.1043.peg